One subsystem of AGORA2 Bacteroides dorei CL03T12C01, a genome-scale metabolic model of Bacteroides dorei CL03T12C01, version 2.01: 12 reactions and 18 genes.

1. 4-amino-5-hydroxymethyl-2-methylpyrimidine synthetase
   5-amino-1-(5-phospho-D-ribosyl)imidazole + H2O => 4-Amino-5-hydroxymethyl-2-methylpyrimidine + glycolaldehyde + 0.5 O2 + phosphate  (cytosol)
   Genes: ABI39_RS17760

2. hydroxymethylpyrimidine kinase (ATP), EC 2.7.1.49
   4-Amino-5-hydroxymethyl-2-methylpyrimidine + ATP => 4-Amino-2-methyl-5-phosphomethylpyrimidine + ADP + H+  (cytosol)
   Genes: ABI39_RS20615

3. phosphomethylpyrimidine kinase, EC 2.7.4.7
   4-Amino-2-methyl-5-phosphomethylpyrimidine + ATP => 2-Methyl-4-amino-5-hydroxymethylpyrimidine diphosphate + ADP  (cytosol)
   Genes: 997877.3.2056_18.peg

4. thiamine-phosphate diphosphorylase, EC 2.5.1.3
   2-Methyl-4-amino-5-hydroxymethylpyrimidine diphosphate + 4-Methyl-5-(2-phosphoethyl)-thiazole + H+ => Diphosphate + Thiamin monophosphate  (cytosol)
   Genes: ABI39_RS17750

5. thiamine-phosphate kinase, EC 2.7.4.16
   ATP + Thiamin monophosphate => ADP + Thiamine diphosphate  (cytosol)
   Genes: ABI39_RS07910

6. Thiamine-phosphate diphosphorylase
   2-Methyl-4-amino-5-hydroxymethylpyrimidine diphosphate + 4-Methyl-5-[2-(phosphonooxy)ethyl]-1,3-thiazole-2-carboxylate + 2 H+ <=> CO2 + Diphosphate + Thiamin monophosphate  (cytosol)
   Genes: 997877.3.20_5.peg or 997877.3.29_5.peg

7. 4-amino-2-methyl-5-phosphomethylpyrimidine synthetase
   5-amino-1-(5-phospho-D-ribosyl)imidazole + H2O + NAD+ => 4-Amino-2-methyl-5-phosphomethylpyrimidine + 2 Formate + 3 H+ + NADH  (cytosol)

8. 4-amino-2-methyl-5-phosphomethylpyrimidine synthetase
   5-amino-1-(5-phospho-D-ribosyl)imidazole + S-Adenosyl-L-methionine => 4-Amino-2-methyl-5-phosphomethylpyrimidine + carbon monoxide + 5-Deoxyadenosine + Formate + 2 H+ + L-methionine  (cytosol)
   Genes: 997877.3.27_16.peg

9. Thiazole synthase
   1-deoxy-D-xylulose 5-phosphate + Iminoglycine + Thiocarboxy-[ThiS protein] <=> 2-[(2R,5Z)-2-Carboxy-4-methylthiazol-5(2H)-ylidene]ethyl phosphate + 2 H2O + H+ + [ThiS protein]  (cytosol)
   Genes: 997877.3.28.peg

10. thiazole phosphate synthesis
   ATP + L-cysteine + 1-deoxy-D-xylulose 5-phosphate + L-tyrosine => 4-Hydroxy-benzyl alcohol + 4-Methyl-5-(2-phosphoethyl)-thiazole + L-alanine + AMP + CO2 + H2O + H+ + Diphosphate  (cytosol)
   Genes: unknown gene and WP_007854974.1 and ABI39_RS17755 and ABI39_RS17745 and ABI39_RS17780 and unknown gene

11. Thiamin Pyrophosphokinase (Ec 2.7.6.2)
   ATP + Thiamin => AMP + H+ + Thiamine diphosphate  (cytosol)
   Genes: ABI39_RS18280

12. thiaminase, EC 3.5.99.2
   H2O + Thiamin => 4-Amino-5-hydroxymethyl-2-methylpyrimidine + 4-Methyl-5-(2-hydroxyethyl)-thiazole + H+  (cytosol)
   Genes: ABI39_RS21210 or ABI39_RS21205 or WP_007853782.1 or WP_007853788.1

Subsystem: Thiamine metabolism